Aliivibrio_sp_S50_bc45_testmultiplegenomes (TheMEMOLab/SalmonMicrobialGenomeAtlas_SMGA), a genome-scale metabolic model of an organism or community that the file does not name: subsystems with one or two reactions
The model file names no subsystems; reactions are grouped by the subsystem or pathway that their identifiers have in BiGG, VMH, KEGG or MetaCyc, so a group may be only a fragment of its pathway.

1. diphosphate phosphohydrolase, EC 3.6.1.1
   H2O + Diphosphate => H+ + 2 Phosphate  (cytosol)
   Genes: Aliivibrio_sp._S50_bc45__testmultiplegenomes.RAST.CDS.3167
Subsystem: (aminomethyl)phosphonate degradation

1. Fe2 plus NAD plus oxidoreductase, EC 1.16.1.7
   H+ + Nicotinamide adenine dinucleotide + 2 Fe2+ <=> Nicotinamide adenine dinucleotide - reduced + 2 Iron (Fe3+)  (cytosol)
   Genes: unknown gene
Subsystem: iron reduction and absorption

1. pyruvate NAD plus 2 oxidoreductase CoA acetylating, EC 1.2.1.-, 1.2.1.M10, 1.2.4.1
   Pyruvate + Nicotinamide adenine dinucleotide + Coenzyme A => CO2 + Nicotinamide adenine dinucleotide - reduced + Acetyl-CoA  (cytosol)
   Genes: Aliivibrio_sp._S50_bc45__testmultiplegenomes.RAST.CDS.258 or Aliivibrio_sp._S50_bc45__testmultiplegenomes.RAST.CDS.934 or Aliivibrio_sp._S50_bc45__testmultiplegenomes.RAST.CDS.936 or Aliivibrio_sp._S50_bc45__testmultiplegenomes.RAST.CDS.935
Subsystem: pyruvate fermentation to acetate and lactate I

1. acetyl CoA phosphate acetyltransferase, EC 2.3.1.8
   Phosphate + Acetyl-CoA <=> Coenzyme A + Acetyl phosphate  (cytosol)
   Genes: Aliivibrio_sp._S50_bc45__testmultiplegenomes.RAST.CDS.1379
2. ATP acetate phosphotransferase, EC 2.7.2.1, 2.7.2.15
   ATP + Acetate <=> ADP + Acetyl phosphate  (cytosol)
   Genes: Aliivibrio_sp._S50_bc45__testmultiplegenomes.RAST.CDS.1380 or Aliivibrio_sp._S50_bc45__testmultiplegenomes.RAST.CDS.3283
Subsystem: Taurine and hypotaurine metabolism

1. superoxide superoxide oxidoreductase, EC 1.15.1.1
   O2 + Hydrogen peroxide => 2 H+ + 2 Superoxide anion  (cytosol)
   Genes: Aliivibrio_sp._S50_bc45__testmultiplegenomes.RAST.CDS.1472
Subsystem: superoxide radicals degradation

1. alanine racemase, EC 5.1.1.1
   L-Alanine <=> D-Alanine  (cytosol)
   Genes: Aliivibrio_sp._S50_bc45__testmultiplegenomes.RAST.CDS.819 or Aliivibrio_sp._S50_bc45__testmultiplegenomes.RAST.CDS.2196
2. D alanine D alanine ligase ADP forming, EC 6.3.2.4
   ATP + 2 D-Alanine => H+ + ADP + Phosphate + D-Alanyl-D-alanine  (cytosol)
   Genes: Aliivibrio_sp._S50_bc45__testmultiplegenomes.RAST.CDS.3051
Subsystem: D-Alanine metabolism

1. Succinate acceptor oxidoreductase, EC 1.3.99.1
   H+ + Flavin adenine dinucleotide oxidized + Succinate => Fumarate + Flavin adenine dinucleotide reduced  (cytosol)
   Genes: Aliivibrio_sp._S50_bc45__testmultiplegenomes.RAST.CDS.1362 or Aliivibrio_sp._S50_bc45__testmultiplegenomes.RAST.CDS.1361 or Aliivibrio_sp._S50_bc45__testmultiplegenomes.RAST.CDS.295 or Aliivibrio_sp._S50_bc45__testmultiplegenomes.RAST.CDS.296
2. propanoyl CoA NADP plus 2 oxidoreductase, EC 1.3.1.-, 1.3.1.84
   Nicotinamide adenine dinucleotide phosphate - reduced + Propenoyl-CoA <=> Nicotinamide adenine dinucleotide phosphate + Propanoyl-CoA  (cytosol)
   Genes: Aliivibrio_sp._S50_bc45__testmultiplegenomes.RAST.CDS.556
Subsystem: Carbon fixation pathways in prokaryotes

1. L tryptophan indole lyase deaminating pyruvate forming, EC 4.1.99.1
   H2O + L-Tryptophan => Pyruvate + Ammonium + Indole  (cytosol)
   Genes: Aliivibrio_sp._S50_bc45__testmultiplegenomes.RAST.CDS.2139
2. R04293
   2 Amino 3 carboxymuconate semialdehyde => H2O + Quinolinate  (cytosol)
   Genes: unknown gene
Subsystem: Tryptophan metabolism

1. D glucose 6 phosphate NADP plus 1 oxidoreductase, EC 1.1.1.363, 1.1.1.49
   Nicotinamide adenine dinucleotide phosphate + D-Glucose 6-phosphate => H+ + Nicotinamide adenine dinucleotide phosphate - reduced + 6-phospho-D-glucono-1,5-lactone  (cytosol)
   Genes: Aliivibrio_sp._S50_bc45__testmultiplegenomes.RAST.CDS.3112
Subsystem: pentose phosphate pathway (oxidative branch) I

1. 3 aminopropanal NAD plus oxidoreductase, EC 1.2.1.-, 1.2.1.19, 1.2.1.3
   2 H+ + Nicotinamide adenine dinucleotide - reduced + Beta-Alanine <=> H2O + Nicotinamide adenine dinucleotide + Beta-Aminopropion aldehyde  (cytosol)
   Genes: Aliivibrio_sp._S50_bc45__testmultiplegenomes.RAST.CDS.1652 or Aliivibrio_sp._S50_bc45__testmultiplegenomes.RAST.CDS.2385
2. Pantoate beta alanine ligase AMP forming, EC 6.3.2.1
   ATP + Beta-Alanine + pant_R => 2 H+ + Diphosphate + AMP + pnto_R  (cytosol)
   Genes: Aliivibrio_sp._S50_bc45__testmultiplegenomes.RAST.CDS.944
Subsystem: beta-Alanine metabolism

1. Phosphoenolpyruvate glycerone phosphotransferase, EC 2.7.1.121
   Phosphoenolpyruvate + Dihydroxyacetone <=> Pyruvate + Dihydroxyacetone phosphate  (cytosol)
   Genes: Aliivibrio_sp._S50_bc45__testmultiplegenomes.RAST.CDS.2616
Subsystem: glycerol degradation V

1. 1D myo Inositol 1 phosphate phosphohydrolase, EC 3.1.3.25
   H2O + 1D-myo-Inositol 1-phosphate => Phosphate + Myo-Inositol  (cytosol)
   Genes: Aliivibrio_sp._S50_bc45__testmultiplegenomes.RAST.CDS.1137
2. 1D myo Inositol 4 phosphate phosphohydrolase, EC 3.1.3.25
   H2O + 1D-myo-Inositol 4-phosphate => Phosphate + Myo-Inositol  (cytosol)
   Genes: Aliivibrio_sp._S50_bc45__testmultiplegenomes.RAST.CDS.1137
Subsystem: Inositol phosphate metabolism

1. Acetoacetate CoA ligase AMP forming, EC 6.2.1.16
   ATP + Coenzyme A + Acetoacetate => H+ + Diphosphate + AMP + Acetoacetyl-CoA  (cytosol)
   Genes: Aliivibrio_sp._S50_bc45__testmultiplegenomes.RAST.CDS.2414 or Aliivibrio_sp._S50_bc45__testmultiplegenomes.RAST.CDS.1061 or Aliivibrio_sp._S50_bc45__testmultiplegenomes.RAST.CDS.219 or Aliivibrio_sp._S50_bc45__testmultiplegenomes.RAST.CDS.212
Subsystem: Butanoate metabolism

1. D arabinose 5 phosphate aldose ketose isomerase, EC 5.3.1.13
   D-Arabinose 5-phosphate <=> D-Ribulose 5-phosphate  (cytosol)
   Genes: Aliivibrio_sp._S50_bc45__testmultiplegenomes.RAST.CDS.132
Subsystem: superpathway of (Kdo)2-lipid A biosynthesis

1. ATP Sedoheptulose 7 phosphate 1 phosphotransferase, EC 2.7.1.11
   ATP + Sedoheptulose 7-phosphate => H+ + ADP + Sedoheptulose 1,7-bisphosphate  (cytosol)
   Genes: Aliivibrio_sp._S50_bc45__testmultiplegenomes.RAST.CDS.299
Subsystem: sedoheptulose bisphosphate bypass

1. L Aspartate 4 semialdehyde hydro lyase adding pyruvate and cyclizing, EC 4.2.1.52
   Pyruvate + L-Aspartate 4-semialdehyde => 2 H2O + H+ + 2,3-Dihydrodipicolinate  (cytosol)
   Genes: Aliivibrio_sp._S50_bc45__testmultiplegenomes.RAST.CDS.2639
Subsystem: L-lysine biosynthesis I

1. 4 Nitrophenyl phosphate phosphohydrolase, EC 3.1.3.1, 3.1.3.2, 3.1.3.41
   H2O + 4-nitrophenyl phosphate(2-) => Phosphate + 4-Nitrophenol  (cytosol)
   Genes: Aliivibrio_sp._S50_bc45__testmultiplegenomes.RAST.CDS.1643 or Aliivibrio_sp._S50_bc45__testmultiplegenomes.RAST.CDS.2038
Subsystem: Aminobenzoate degradation

1. Isochorismate pyruvate hydrolase, EC 3.3.2.1
   H2O + Isochorismate => Pyruvate + 2,3-Dihydro-2,3-dihydroxybenzoate  (cytosol)
   Genes: Aliivibrio_sp._S50_bc45__testmultiplegenomes.RAST.CDS.3009 or Aliivibrio_sp._S50_bc45__testmultiplegenomes.RAST.CDS.2949 or Aliivibrio_sp._S50_bc45__testmultiplegenomes.RAST.CDS.3010 or Aliivibrio_sp._S50_bc45__testmultiplegenomes.RAST.CDS.3831
Subsystem: Biosynthesis of siderophore group nonribosomal peptides

1. 5 Glutamyl peptide amino acid 5 glutamyltransferase, EC 2.3.2.2
   L-Glutamate + L-3-Cyanoalanine <=> H2O + Gamma-Glutamyl-beta-cyanoalanine  (cytosol)
   Genes: Aliivibrio_sp._S50_bc45__testmultiplegenomes.RAST.CDS.3574
Subsystem: Cyanoamino acid metabolism

1. R04049, EC 1.1.1.125
   Nicotinamide adenine dinucleotide + 2-Deoxy-D-gluconate <=> H+ + Nicotinamide adenine dinucleotide - reduced + 3-Dehydro-2-deoxy-D-gluconate  (cytosol)
   Genes: Aliivibrio_sp._S50_bc45__testmultiplegenomes.RAST.CDS.3811
Subsystem: 2-deoxy-D-glucose 6-phosphate degradation

1. 5 Carboxymethyl 2 hydroxymuconate delta2 delta4 2 oxo delta3 isomerase, EC 5.3.3.10
   5cm2hmu <=> 5c2o3ed  (cytosol)
   Genes: Aliivibrio_sp._S50_bc45__testmultiplegenomes.RAST.CDS.729
Subsystem: Tyrosine metabolism

1. Farnesyl diphosphate Isopentenyl diphosphate farnesyl cistransferase, EC 2.5.1.-
   Isopentenyl diphosphate + Farnesyl diphosphate => H+ + Diphosphate + Trans,trans,cis-Geranylgeranyl diphosphate  (cytosol)
   Genes: Aliivibrio_sp._S50_bc45__testmultiplegenomes.RAST.CDS.2679
Subsystem: rubber biosynthesis

1. glycinamide ribonucleotide transformylase, EC 2.1.2.-
   ATP + Formate + N1-(5-Phospho-D-ribosyl)glycinamide => H+ + ADP + Phosphate + N2-Formyl-N1-(5-phospho-D-ribosyl)glycinamide  (cytosol)
   Genes: Aliivibrio_sp._S50_bc45__testmultiplegenomes.RAST.CDS.2112
Subsystem: superpathway of purine nucleotides de novo biosynthesis II

1. S hydroxymethylglutathione NADP plus oxidoreductase, EC 1.1.1.284
   Nicotinamide adenine dinucleotide phosphate + Hydroxymethylglutathione <=> H+ + Nicotinamide adenine dinucleotide phosphate - reduced + S-Formylglutathione  (cytosol)
   Genes: Aliivibrio_sp._S50_bc45__testmultiplegenomes.RAST.CDS.1172 or Aliivibrio_sp._S50_bc45__testmultiplegenomes.RAST.CDS.1168
Subsystem: formaldehyde oxidation II (glutathione-dependent)

1. S adenosyl L methionine uroporphyrinogen III C methyltransferase, EC 2.1.1.107
   S-Adenosyl-L-methionine + Uroporphyrinogen III <=> H+ + S-Adenosyl-L-homocysteine + pre1  (cytosol)
   Genes: Aliivibrio_sp._S50_bc45__testmultiplegenomes.RAST.CDS.1317
2. S adenosyl L methionine precorrin 1 C methyltransferase, EC 2.1.1.107
   S-Adenosyl-L-methionine + pre1 <=> S-Adenosyl-L-homocysteine + Dihydrosirohydrochlorin  (cytosol)
   Genes: Aliivibrio_sp._S50_bc45__testmultiplegenomes.RAST.CDS.1317
Subsystem: adenosylcobalamin biosynthesis II (aerobic)

1. geranylgeranyl diphosphate isopentenyl diphosphate transtransferase, EC 2.5.1.81
   Isopentenyl diphosphate + Geranylgeranyl diphosphate => H+ + Diphosphate + All trans Pentaprenyl diphosphate  (cytosol)
   Genes: Aliivibrio_sp._S50_bc45__testmultiplegenomes.RAST.CDS.797
Subsystem: ophiobolin F biosynthesis

1. D glucose transport in via proton symport
   D-Glucose [extracellular space] + H+ [extracellular space] => H+ [cytosol] + D-Glucose [cytosol]
   Genes: Aliivibrio_sp._S50_bc45__testmultiplegenomes.RAST.CDS.3687
Subsystem: 1,3-propanediol biosynthesis (engineered)

1. RXN0 1683cemaizeexpGLYCEROL
   Glycerol [cytosol] <=> Glycerol [extracellular space]
   Genes: Aliivibrio_sp._S50_bc45__testmultiplegenomes.RAST.CDS.3985
Subsystem: glycerol degradation I

1. acyl coenzyme A ligase, EC 6.2.1.3
   ATP + Coenzyme A + Tetradecanoate (n-C14:0) => H+ + Diphosphate + AMP + Tetradecanoyl-CoA (n-C14:0CoA)  (cytosol)
   Genes: Aliivibrio_sp._S50_bc45__testmultiplegenomes.RAST.CDS.219 or Aliivibrio_sp._S50_bc45__testmultiplegenomes.RAST.CDS.1061 or Aliivibrio_sp._S50_bc45__testmultiplegenomes.RAST.CDS.212 or Aliivibrio_sp._S50_bc45__testmultiplegenomes.RAST.CDS.2414
2. acyl coenzyme A ligase, EC 6.2.1.3
   ATP + Coenzyme A + Octadecanoate (n-C18:0) => H+ + Diphosphate + AMP + Stearoyl-CoA (n-C18:0CoA)  (cytosol)
   Genes: Aliivibrio_sp._S50_bc45__testmultiplegenomes.RAST.CDS.2414 or Aliivibrio_sp._S50_bc45__testmultiplegenomes.RAST.CDS.212 or Aliivibrio_sp._S50_bc45__testmultiplegenomes.RAST.CDS.1061 or Aliivibrio_sp._S50_bc45__testmultiplegenomes.RAST.CDS.219
Subsystem: long-chain fatty acid activation

1. S ribosylhomocysteine lyase, EC 4.4.1.21
   S-Ribosyl-L-homocysteine => 4,5-dihydroxy-2,3-pentanedione + L-Homocysteine  (cytosol)
   Genes: Aliivibrio_sp._S50_bc45__testmultiplegenomes.RAST.CDS.1076
Subsystem: S-adenosyl-L-methionine cycle I

1. acyl acyl carrier protein synthetase n C10 0, EC 6.2.1.20
   ATP + ACP + Decanoate (n-C10:0) => H+ + Diphosphate + AMP + Decanoyl-ACP (n-C10:0ACP)  (cytosol)
   Genes: Aliivibrio_sp._S50_bc45__testmultiplegenomes.RAST.CDS.2372 or (Aliivibrio_sp._S50_bc45__testmultiplegenomes.RAST.CDS.1389 or Aliivibrio_sp._S50_bc45__testmultiplegenomes.RAST.CDS.2443 or Aliivibrio_sp._S50_bc45__testmultiplegenomes.RAST.CDS.1390)
Subsystem: 9-decynoate biosynthesis

1. UDP N acetyl D glucosamine undecaprenyl phosphate N acetyl D glucosamine phosphotransferase, EC 2.7.8.33
   UDP-N-acetyl-D-glucosamine + Undecaprenyl phosphate <=> UMP + Undecaprenyl diphospho N-acetyl-glucosamine  (cytosol)
   Genes: Aliivibrio_sp._S50_bc45__testmultiplegenomes.RAST.CDS.700
Subsystem: enterobacterial common antigen biosynthesis

1. RXN0 2461cp
   L-Ascorbate [extracellular space] + Phosphoenolpyruvate [cytosol] <=> Pyruvate [cytosol] + L-ascorbate-6-phosphate [cytosol]
   Genes: Aliivibrio_sp._S50_bc45__testmultiplegenomes.RAST.CDS.3334
Subsystem: L-ascorbate degradation I (bacterial, anaerobic)

1. F1 ATPase, EC 3.6.3.14, 7.1.2.2
   ADP [cytosol] + Phosphate [cytosol] + 4 H+ [extracellular space] <=> ATP [cytosol] + H2O [cytosol] + 3 H+ [cytosol]
   Genes: Aliivibrio_sp._S50_bc45__testmultiplegenomes.RAST.CDS.527 or Aliivibrio_sp._S50_bc45__testmultiplegenomes.RAST.CDS.528 or (Aliivibrio_sp._S50_bc45__testmultiplegenomes.RAST.CDS.526 and Aliivibrio_sp._S50_bc45__testmultiplegenomes.RAST.CDS.523 and Aliivibrio_sp._S50_bc45__testmultiplegenomes.RAST.CDS.530 and Aliivibrio_sp._S50_bc45__testmultiplegenomes.RAST.CDS.524 and Aliivibrio_sp._S50_bc45__testmultiplegenomes.RAST.CDS.525 and Aliivibrio_sp._S50_bc45__testmultiplegenomes.RAST.CDS.522) or Aliivibrio_sp._S50_bc45__testmultiplegenomes.RAST.CDS.529
Subsystem: ATP biosynthesis

1. S dihydroorotate quinone oxidoreductase, EC 1.3.3.1, 1.3.5.2
   dhor_S + Ubiquinone-8 => Orotate + Ubiquinol-8  (cytosol)
   Genes: Aliivibrio_sp._S50_bc45__testmultiplegenomes.RAST.CDS.1883
Subsystem: superpathway of histidine, purine, and pyrimidine biosynthesis

1. lauroyl CoA hydrolase, EC 3.1.2.2
   H2O + Dodecanoyl-CoA (n-C12:0CoA) => H+ + Coenzyme A + Dodecanoate (n-C12:0)  (cytosol)
   Genes: Aliivibrio_sp._S50_bc45__testmultiplegenomes.RAST.CDS.2227
Subsystem: sporopollenin precursors biosynthesis

1. Stearoyl CoA hydrolase, EC 3.1.2.2
   H2O + Stearoyl-CoA (n-C18:0CoA) => H+ + Coenzyme A + Octadecanoate (n-C18:0)  (cytosol)
   Genes: Aliivibrio_sp._S50_bc45__testmultiplegenomes.RAST.CDS.2227
Subsystem: Biosynthesis of unsaturated fatty acids

1. sn glycerol 3 phosphate ubiquinone 8 oxidoreductase, EC 1.1.5.3, 1.1.99.5
   Glycerol 3-phosphate + Ubiquinone-8 => Dihydroxyacetone phosphate + Ubiquinol-8  (cytosol)
   Genes: Aliivibrio_sp._S50_bc45__testmultiplegenomes.RAST.CDS.3988 or Aliivibrio_sp._S50_bc45__testmultiplegenomes.RAST.CDS.3993 or (Aliivibrio_sp._S50_bc45__testmultiplegenomes.RAST.CDS.3994 and Aliivibrio_sp._S50_bc45__testmultiplegenomes.RAST.CDS.3995)
2. anaerobic glycerol 3 phosphate dehydrogenase, EC 1.1.5.3, 1.1.99.5
   Glycerol 3-phosphate + 2-Demethylmenaquinone 8 => Dihydroxyacetone phosphate + 2-Demethylmenaquinol 8  (cytosol)
   Genes: Aliivibrio_sp._S50_bc45__testmultiplegenomes.RAST.CDS.3988 or (Aliivibrio_sp._S50_bc45__testmultiplegenomes.RAST.CDS.3994 and Aliivibrio_sp._S50_bc45__testmultiplegenomes.RAST.CDS.3995)
Subsystem: glycerol-3-phosphate to cytochrome bo oxidase electron transfer

1. RXN0 5118c, EC 2.4.-.-
   3 H+ + ADP-L-glycero-D-manno-heptose + KDO(2)-lipid (A) <=> ADP + Heptosyl-kdo2-lipidA  (cytosol)
   Genes: Aliivibrio_sp._S50_bc45__testmultiplegenomes.RAST.CDS.661
2. RXN0 5061c, EC 2.-.-.-
   ADP-L-glycero-D-manno-heptose + Heptosyl-kdo2-lipidA <=> ADP + Heptosyl-heptosyl-kdo2-lipidA  (cytosol)
   Genes: Aliivibrio_sp._S50_bc45__testmultiplegenomes.RAST.CDS.666
Subsystem: Lipid A-core biosynthesis (E. coli K-12)

1. DLACTDEHYDROGFAD RXNcmetaexpCPD 9956, EC 1.1.-.-, 1.1.2.4, 1.1.5.-
   D-Lactate + Ubiquinone-8 => Pyruvate + Ubiquinol-8  (cytosol)
   Genes: Aliivibrio_sp._S50_bc45__testmultiplegenomes.RAST.CDS.1604
Subsystem: superpathway of methylglyoxal degradation

1. dihydronicotinamide adenine dinucleotide coenzyme Q reductase, EC 1.6.5.2, 1.6.5.3, 1.6.5.9
   H+ + Nicotinamide adenine dinucleotide - reduced + Ubiquinone-8 => Nicotinamide adenine dinucleotide + Ubiquinol-8  (cytosol)
   Genes: Aliivibrio_sp._S50_bc45__testmultiplegenomes.RAST.CDS.1704 or Aliivibrio_sp._S50_bc45__testmultiplegenomes.RAST.CDS.325
2. fumarate reductase complex ie FRD involved in anaerobic respiration repressed in aerobic respiration, EC 1.3.5.1, 1.3.99.1
   Succinate + Ubiquinone-8 => Fumarate + Ubiquinol-8  (cytosol)
   Genes: Aliivibrio_sp._S50_bc45__testmultiplegenomes.RAST.CDS.293 or (Aliivibrio_sp._S50_bc45__testmultiplegenomes.RAST.CDS.296 and Aliivibrio_sp._S50_bc45__testmultiplegenomes.RAST.CDS.1362 and Aliivibrio_sp._S50_bc45__testmultiplegenomes.RAST.CDS.1361 and Aliivibrio_sp._S50_bc45__testmultiplegenomes.RAST.CDS.295) or Aliivibrio_sp._S50_bc45__testmultiplegenomes.RAST.CDS.1364 or Aliivibrio_sp._S50_bc45__testmultiplegenomes.RAST.CDS.1363 or Aliivibrio_sp._S50_bc45__testmultiplegenomes.RAST.CDS.294
Subsystem: aerobic respiration I (cytochrome c)

1. SPERMACTRAN RXNc, EC 2.3.1.57
   Acetyl-CoA + Spermidine => H+ + Coenzyme A + N1-Acetylspermidine  (cytosol)
   Genes: Aliivibrio_sp._S50_bc45__testmultiplegenomes.RAST.CDS.3222
Subsystem: spermine and spermidine degradation I

1. tungstate transport via ABC system periplasm, EC 7.3.2.g
   ATP [cytosol] + H2O [cytosol] + Tungstate [extracellular space] => H+ [cytosol] + ADP [cytosol] + Phosphate [cytosol] + Tungstate [cytosol]
   Genes: Aliivibrio_sp._S50_bc45__testmultiplegenomes.RAST.CDS.2019 or Aliivibrio_sp._S50_bc45__testmultiplegenomes.RAST.CDS.2018 or Aliivibrio_sp._S50_bc45__testmultiplegenomes.RAST.CDS.2017
Subsystem: bis(tungstenpterin) cofactor biosynthesis

1. acyl CoA sn glycerol 3 phosphate 1 O acyltransferase, EC 2.3.1.15
   Glycerol 3-phosphate + Stearoyl-CoA (n-C18:0CoA) => Coenzyme A + 1-octadecanoyl-sn-glycerol 3-phosphate  (cytosol)
   Genes: Aliivibrio_sp._S50_bc45__testmultiplegenomes.RAST.CDS.404
Subsystem: superpathway of phospholipid biosynthesis I (bacteria)

1. RXN 3341c, EC 1.1.1.343, 1.1.1.44
   Nicotinamide adenine dinucleotide + 6-Phospho-D-gluconate => CO2 + Nicotinamide adenine dinucleotide - reduced + D-Ribulose 5-phosphate  (cytosol)
   Genes: Aliivibrio_sp._S50_bc45__testmultiplegenomes.RAST.CDS.3110
Subsystem: heterolactic fermentation

1. S methyl 5 thioadenosine amidohydrolase, EC 3.5.4.31
   H2O + H+ + 5-Methylthioadenosine => Ammonium + 5'-Deoxy-5'-methylthioinosine  (cytosol)
   Genes: Aliivibrio_sp._S50_bc45__testmultiplegenomes.RAST.CDS.1716 or Aliivibrio_sp._S50_bc45__testmultiplegenomes.RAST.CDS.1861
Subsystem: S-methyl-5'-thioadenosine degradation III

1. 4 amino 5 aminomethyl 2 methylpyrimidine aminohydrolase, EC 3.5.99.2
   H2O + H+ + (4-amino-2-methylpyrimidin-5-yl)methanaminium <=> Ammonium + 4-Amino-5-hydroxymethyl-2-methylpyrimidine  (cytosol)
   Genes: Aliivibrio_sp._S50_bc45__testmultiplegenomes.RAST.CDS.4063 or Aliivibrio_sp._S50_bc45__testmultiplegenomes.RAST.CDS.4064
Subsystem: base-degraded thiamine salvage

1. thiamin phosphate synthase, EC 2.5.1.3
   2 H+ + 2-Methyl-4-amino-5-hydroxymethylpyrimidine diphosphate + 2-[(2R,5Z)-2-Carboxy-4-methylthiazol-5(2H)-ylidene]ethyl phosphate => Diphosphate + CO2 + Thiamin monophosphate  (cytosol)
   Genes: Aliivibrio_sp._S50_bc45__testmultiplegenomes.RAST.CDS.4066 or Aliivibrio_sp._S50_bc45__testmultiplegenomes.RAST.CDS.566
Subsystem: thiamine diphosphate biosynthesis I (E. coli)

1. octanoyl GcvH transferase, EC 2.3.1.181
   Octanoyl-ACP (n-C8:0ACP) + Gcv-H <=> H+ + ACP + N(6)-octanoyl-L-lysine residue  (cytosol)
   Genes: Aliivibrio_sp._S50_bc45__testmultiplegenomes.RAST.CDS.1288
Subsystem: lipoate biosynthesis and incorporation III (Bacillus)

1. RXN 8243c
   Hydrogen peroxide + 6-Amino-2-oxohexanoate => H2O + CO2 + 5-Aminopentanoate  (cytosol)
   Genes: unknown gene
Subsystem: L-lysine degradation VII

1. ATP ThiS adenylyltransferase, EC 2.7.7.73, 2.7.7.M15
   Diphosphate + Adenylated-ThiS-Proteins => ATP + C-terminal Gly-Gly residue  (cytosol)
   Genes: Aliivibrio_sp._S50_bc45__testmultiplegenomes.RAST.CDS.567
2. thiazole synthase, EC 2.8.1.10
   2 H2O + H+ + 2-[(2R,5Z)-2-Carboxy-4-methylthiazol-5(2H)-ylidene]ethyl phosphate + C-terminal Gly-Gly residue => 1-deoxy-D-xylulose 5-phosphate + imogly + C-terminal Gly-NH-CH(2)-C(O)SH residue  (cytosol)
   Genes: Aliivibrio_sp._S50_bc45__testmultiplegenomes.RAST.CDS.569
Subsystem: thiazole biosynthesis II (aerobic bacteria)

1. MobA, EC 2.7.7.77
   GTP + Mo-molybdopterin <=> Diphosphate + MGD  (cytosol)
   Genes: Aliivibrio_sp._S50_bc45__testmultiplegenomes.RAST.CDS.2020
Subsystem: guanylyl molybdenum cofactor biosynthesis

1. maltodextrin phosphorylase, EC 2.4.1.1
   Phosphate + Maltotetraose => D-Glucose 1-phosphate + Maltotriose  (cytosol)
   Genes: Aliivibrio_sp._S50_bc45__testmultiplegenomes.RAST.CDS.3300
Subsystem: glycogen degradation I

1. UDP 2 acetamido 2 6 dideoxy beta L talose 2 epimerase, EC 5.1.3.28
   UDP-2-acetamido-2,6-dideoxy-beta-L-talose <=> UDP-2-acetamido-2,6-dideoxy-L-galactose(2-)  (cytosol)
   Genes: Aliivibrio_sp._S50_bc45__testmultiplegenomes.RAST.CDS.712
Subsystem: UDP-N-acetyl-beta-L-fucosamine biosynthesis

1. L lysine 8 amino 7 oxononanoate aminotransferase, EC 2.6.1.105
   L-Lysine + 8-Amino-7-oxononanoate <=> 7,8-Diaminononanoate + L 2 Aminoadipate 6 semialdehyde  (cytosol)
   Genes: Aliivibrio_sp._S50_bc45__testmultiplegenomes.RAST.CDS.4147
Subsystem: biotin biosynthesis II

1. R_rxn41683
   H+ + M02488 + Mo-molybdopterin <=> H2O + bis(molybdenum cofactor)  (cytosol)
   Genes: Aliivibrio_sp._S50_bc45__testmultiplegenomes.RAST.CDS.2020
2. R_rxn44539, EC 2.7.7.77
   2 GTP + bis(molybdenum cofactor) <=> 2 Diphosphate + bis(guanylyl molybdopterin) cofactor  (cytosol)
   Genes: Aliivibrio_sp._S50_bc45__testmultiplegenomes.RAST.CDS.2020
Subsystem: bis(guanylyl molybdenum cofactor) biosynthesis

1. R_rxn42709, EC 4.1.99.19
   Nicotinamide adenine dinucleotide phosphate - reduced + S-Adenosyl-L-methionine + L-Tyrosine <=> Nicotinamide adenine dinucleotide phosphate + L-Methionine + 5'-Deoxyadenosine + imogly + P-Cresol  (cytosol)
   Genes: Aliivibrio_sp._S50_bc45__testmultiplegenomes.RAST.CDS.570
Subsystem: thiazole biosynthesis I (facultative anaerobic bacteria)

1. R_rxn43581, EC 1.17.7.3
   H2O + 1-hydroxy-2-methyl-2-(E)-butenyl 4-diphosphate + Oxidized-flavodoxins <=> 2 H+ + 2-C-methyl-D-erythritol 2,4-cyclodiphosphate + Reduced-flavodoxins  (cytosol)
   Genes: Aliivibrio_sp._S50_bc45__testmultiplegenomes.RAST.CDS.1152
Subsystem: methylerythritol phosphate pathway I

1. R_rxn46184, EC 1.2.7.12
   H2O + 2 Oxidized ferredoxin + Formyl-methanofurans <=> H+ + CO2 + 2 Reduced ferredoxin + Methanofurans  (cytosol)
   Genes: Aliivibrio_sp._S50_bc45__testmultiplegenomes.RAST.CDS.2705 or Aliivibrio_sp._S50_bc45__testmultiplegenomes.RAST.CDS.2315
Subsystem: methanogenesis from H2 and CO2

1. R_rxn46694, EC 2.5.1.129
   Reduced FMN + DMAP <=> Phosphate + 3,3,4,5-tetramethyl-7-[(2S,3S,4R)-2,3,4-trihydroxy-5-(phosphonatooxy)pentyl]-2,3-dihydro-1H,7H-naphtho[1,8-fg]pteridine-9,11(8H,10H)-dione  (cytosol)
   Genes: Aliivibrio_sp._S50_bc45__testmultiplegenomes.RAST.CDS.785
Subsystem: prenylated FMNH2 biosynthesis